Methane metabolism in Mycoplasma putrefaciens KS1
Subsystem of KBase model GCF_000224105.1, a genome-scale metabolic model of Mycoplasma putrefaciens KS1. It holds 3 reactions and 2 genes.
The model file names no subsystems; reactions are grouped by the subsystem or pathway that their identifiers have in BiGG, VMH, KEGG or MetaCyc, so a group may be only a fragment of its pathway.

- ATP + D-fructose-6-phosphate ⇌ ADP + H+ + D-fructose-1,6-bisphosphate in the cytosol. ATP:D-fructose-6-phosphate 1-phosphotransferase (EC 2.7.1.11), encoded by MPUT_RS02795.
- D-fructose-1,6-bisphosphate ⇌ Glycerone-phosphate + Glyceraldehyde3-phosphate in the cytosol. D-fructose-1,6-bisphosphate D-glyceraldehyde-3-phosphate-lyase (glycerone-phosphate-forming) (EC 4.1.2.13), encoded by MPUT_RS03365.
- Glyceraldehyde3-phosphate + Glycerone → Formaldehyde + D-Xylulose5-phosphate in the cytosol. D-Xylulose-5-phosphate:formaldehyde glycolaldehydetransferase (EC 2.2.1.3), no gene assigned.